Organism: Escherichia coli
Category: Metabolite Pathway / Metabolic
Propagated by homology from SMP0650424

## Summary
The biosynthesis of ursocholic acid, a secondary bile acid, is closely associated with the enzymatic activities encoded by the hdh operon in Clostridium absonum. This operon includes two contiguous genes: hdhA, encoding the 7α-hydroxysteroid dehydrogenase (7α-HSDH), and hdhB, coding for the 7β-hydroxysteroid dehydrogenase (7β-HSDH). The process begins with the enzyme 7α-HSDH, which catalyzes the oxidation of cholic acid (CA) at the 7α-hydroxy position, converting it into a 7-keto intermediate. Subsequently, the 7β-HSDH reduces this keto intermediate, but in a stereoselective manner that introduces a 7β-hydroxy group, resulting in the formation of ursocholic acid. The operon appears to be co-regulated, facilitating a coordinated response to bile acids, with promoter and regulatory sequences identified upstream of hdhA and hdhB. The biosynthetic pathway mediated by this operon exemplifies a stereospecific transformation that alters the aromatic configuration of bile acids, enabling bacteria like C. absonum to produce functionally diverse secondary bile acids such as ursocholic acid, which play pivotal roles in host-microbiome interactions and possess potential therapeutic properties.

Pathway: 3α,7β,12α,22α,26α,28α-hexahydroxy-Lithocholate secondary bile acid biosynthesis (hdh operon) (SMP0690328)